Alanine, aspartate and glutamate metabolism - Polaribacter sp. BM10
KEGG pathway pola00250
Organism: Polaribacter sp. BM10 (Prokaryotes > Bacteria > Bacteroidota > Polaribacter)
Genes are placed on KEGG's reference pathway by orthology. The organism may not use every step.
Class: Metabolism > Amino acid metabolism

Reactions:
  Succinate semialdehyde => Succinate. Succinate semialdehyde + NAD+ + H2O <=> Succinate + NADH + H+ (R00713, EC 1.2.1.16). Catalysed by succinate-semialdehyde dehydrogenase / glutarate-semialdehyde dehydrogenase: BXQ17_00570, BXQ17_14095.
  Succinate semialdehyde => Succinate. Succinate semialdehyde + NADP+ + H2O <=> Succinate + NADPH + H+ (R00714, EC 1.2.1.16, 1.2.1.79). Catalysed by succinate-semialdehyde dehydrogenase / glutarate-semialdehyde dehydrogenase: BXQ17_00570, BXQ17_14095.
  L-Glutamate <=> Ammonia + 2-Oxoglutarate. L-Glutamate + NADP+ + H2O <=> 2-Oxoglutarate + Ammonia + NADPH + H+ (R00248, EC 1.4.1.13, 1.4.1.4). Catalysed by glutamate dehydrogenase (NADP+): BXQ17_10980; glutamate synthase (NADPH) large chain: BXQ17_13805; glutamate synthase (NADPH) small chain: gltD (BXQ17_13800).
  L-Glutamine + 2-Oxoglutarate => L-Glutamate. 2 L-Glutamate + NADP+ <=> L-Glutamine + 2-Oxoglutarate + NADPH + H+ (R00114, EC 1.4.1.13). Catalysed by glutamate synthase (NADPH) large chain: BXQ17_13805; glutamate synthase (NADPH) small chain: gltD.
  L-Glutamate => L-Glutamine. ATP + L-Glutamate + Ammonia <=> ADP + Orthophosphate + L-Glutamine (R00253, EC 6.3.1.2). Catalysed by glutamine synthetase: BXQ17_13705, BXQ17_13710.
  L-Glutamine => Ammonia + L-Glutamate. L-Glutamine + H2O <=> L-Glutamate + Ammonia (R00256, EC 3.5.1.2, 6.3.5.5). Catalysed by glutaminase: BXQ17_06880; carbamoyl-phosphate synthase large subunit: BXQ17_05260; carbamoyl-phosphate synthase small subunit: BXQ17_06350.
  L-Glutamine => Carbamoyl phosphate. 2 ATP + L-Glutamine + HCO3- + H2O <=> 2 ADP + Orthophosphate + L-Glutamate + Carbamoyl phosphate (R00575, EC 6.3.5.5). Catalysed by carbamoyl-phosphate synthase large subunit: BXQ17_05260; carbamoyl-phosphate synthase small subunit: BXQ17_06350.
  2-Oxoglutaramate => 2-Oxoglutarate. 2-Oxoglutaramate + H2O <=> 2-Oxoglutarate + Ammonia (R00269, EC 3.5.1.3). Catalysed by omega-amidase: BXQ17_09475.
  L-Glutamine => D-Glucosamine 6-phosphate. L-Glutamine + D-Fructose 6-phosphate <=> L-Glutamate + D-Glucosamine 6-phosphate (R00768, EC 2.6.1.16). Catalysed by glutamine---fructose-6-phosphate transaminase (isomerizing): BXQ17_11385.
  L-Glutamine => 5-Phosphoribosylamine. 5-Phosphoribosylamine + Diphosphate + L-Glutamate <=> L-Glutamine + 5-Phospho-alpha-D-ribose 1-diphosphate + H2O (R01072, EC 2.4.2.14). Catalysed by amidophosphoribosyltransferase: BXQ17_12535.
  (S)-1-Pyrroline-5-carboxylate <=> L-Glutamate. (S)-1-Pyrroline-5-carboxylate + NAD+ + 2 H2O <=> L-Glutamate + NADH + H+ (R00707, EC 1.2.1.88). Catalysed by 1-pyrroline-5-carboxylate dehydrogenase: BXQ17_12755.
  (S)-1-Pyrroline-5-carboxylate <=> L-Glutamate. (S)-1-Pyrroline-5-carboxylate + NADP+ + 2 H2O <=> L-Glutamate + NADPH + H+ (R00708, EC 1.2.1.88). Catalysed by 1-pyrroline-5-carboxylate dehydrogenase: BXQ17_12755.
  Pyruvate => L-Alanine. L-Alanine + NAD+ + H2O <=> Pyruvate + Ammonia + NADH + H+ (R00396, EC 1.4.1.1). Catalysed by alanine dehydrogenase: BXQ17_03580, BXQ17_03720.
  2-Oxosuccinamate => Oxaloacetate. 2-Oxosuccinamate + H2O <=> Oxaloacetate + Ammonia (R00348, EC 3.5.1.3). Catalysed by omega-amidase: BXQ17_09475.
  L-Aspartate <=> Oxaloacetate. L-Aspartate + 2-Oxoglutarate <=> Oxaloacetate + L-Glutamate (R00355, EC 2.6.1.1). Catalysed by aspartate aminotransferase: BXQ17_06900, BXQ17_01710.
  L-Asparagine => L-Aspartate. L-Asparagine + H2O <=> L-Aspartate + Ammonia (R00485, EC 3.5.1.1). Catalysed by L-asparaginase: BXQ17_08870; L-asparaginase / beta-aspartyl-peptidase: BXQ17_11215.
  L-Aspartate <=> D-Aspartate (R00491, EC 5.1.1.13). Catalysed by aspartate racemase: BXQ17_02430.
  L-Aspartate => N6-(1,2-Dicarboxyethyl)-AMP. GTP + IMP + L-Aspartate <=> GDP + Orthophosphate + N6-(1,2-Dicarboxyethyl)-AMP (R01135, EC 6.3.4.4). Catalysed by adenylosuccinate synthase: BXQ17_02290.
  N6-(1,2-Dicarboxyethyl)-AMP => Fumarate. N6-(1,2-Dicarboxyethyl)-AMP <=> Fumarate + AMP (R01083, EC 4.3.2.2). Catalysed by adenylosuccinate lyase: BXQ17_04300.
  L-Aspartate => N-Carbamoyl-L-aspartate. Carbamoyl phosphate + L-Aspartate <=> Orthophosphate + N-Carbamoyl-L-aspartate (R01397, EC 2.1.3.2). Catalysed by aspartate carbamoyltransferase catalytic subunit: BXQ17_05860.
  L-Aspartate => N-(L-Arginino)succinate. ATP + L-Citrulline + L-Aspartate <=> AMP + Diphosphate + N-(L-Arginino)succinate (R01954, EC 6.3.4.5). Catalysed by argininosuccinate synthase: BXQ17_04455.
  N-(L-Arginino)succinate => Fumarate. N-(L-Arginino)succinate <=> Fumarate + L-Arginine (R01086, EC 4.3.2.1). Catalysed by argininosuccinate lyase: BXQ17_04490.
